One subsystem of Lactobacillus helveticus CIRM-BIA 953 (Tjmoutinho/Lactobacillus), a genome-scale metabolic model of Lactobacillus helveticus: 7 reactions and 4 genes.
The model file names no subsystems; reactions are grouped by the subsystem or pathway that their identifiers have in BiGG, VMH, KEGG or MetaCyc, so a group may be only a fragment of its pathway.

1. N6-Acetyl-LL-2,6-diaminoheptanedioate amidohydrolase, EC 3.5.1.47
   H2O + N-acetyl-LL-2,6-diaminopimelate ⇌ Acetate + LL-2,6-Diaminopimelate  (cytosol)
   Genes: 1226335_._3_._peg_._1002

2. LL-2,6-Diaminoheptanedioate 2-epimerase, EC 5.1.1.7
   LL-2,6-Diaminopimelate ⇌ meso-2,6-Diaminopimelate  (cytosol)
   Genes: 1226335_._3_._peg_._998

3. meso-2,6-diaminoheptanedioate carboxy-lyase (L-lysine-forming), EC 4.1.1.20
   H+ + meso-2,6-Diaminopimelate → CO2 + L-Lysine  (cytosol)
   Genes: 1226335_._3_._peg_._1000

4. UDP-N-acetylmuramoyl-L-alanyl-D-glutamate:(L)-meso-2,6-diaminoheptanedioate gamma-ligase (ADP-forming), EC 6.3.2.13
   ATP + meso-2,6-Diaminopimelate + UDP-N-acetylmuramoyl-L-alanyl-D-glutamate → ADP + Phosphate + H+ + UDP-N-acetylmuramoyl-L-alanyl-D-gamma-glutamyl-meso-2-6-diaminopimelate  (cytosol)

5. UDP-N-acetylmuramoyl-L-alanyl-D-glutamyl-meso-2,6-diaminoheptanedioate:D-alanyl-D-alanine ligase(ADP-forming), EC 6.3.2.10, 6.3.2.15
   ATP + Ala-Ala + UDP-N-acetylmuramoyl-L-alanyl-D-gamma-glutamyl-meso-2-6-diaminopimelate → ADP + Phosphate + H+ + UDP-N-acetylmuramoyl-L-alanyl-D-glutamyl-6-carboxy-L-lysyl-D-alanyl- D-alanine  (cytosol)

6. rxn03012, EC 3.5.99.-
   L-2-Amino-6-oxopimelate → H2O + H+ + tetrahydrodipicolinate  (cytosol)

7. Acetyl-CoA:L-2,3,4,5-tetrahydrodipicolinate N2-acetyltransferase, EC 2.3.1.89
   H2O + Acetyl-CoA + tetrahydrodipicolinate ⇌ CoA + L-2-Acetamido-6-oxopimelate  (cytosol)
   Genes: 1226335_._3_._peg_._1001

Subsystem: Lysine biosynthesis